Histidine Metabolism in Saccharomyces cerevisiae S288C
Subsystem of iND750_with_groups (cnapy-org/metabolic-pathway-maps), a genome-scale metabolic model of Saccharomyces cerevisiae S288C. It holds 16 reactions and 17 genes.

- Alpha-D-Ribose 5-phosphate + ATP ⇌ 5-Phospho-alpha-D-ribose 1-diphosphate + H+ + AMP in the cytosol. Phosphoribosylpyrophosphate synthetase (EC 2.7.6.1), encoded by PRS4 or PRS2 or PRS1 or PRS3 or PRS5.
- 5-Phospho-alpha-D-ribose 1-diphosphate + ATP → Diphosphate + 1-(5-Phosphoribosyl)-ATP in the cytosol. ATP phosphoribosyltransferase (EC 2.4.2.17), encoded by HIS1.
- H2O + 1-(5-Phosphoribosyl)-ATP → Diphosphate + H+ + 1-(5-Phosphoribosyl)-AMP in the cytosol. Phosphoribosyl-ATP pyrophosphatase (EC 3.6.1.31), encoded by HIS4.
- H2O + 1-(5-Phosphoribosyl)-AMP → 1-(5-Phosphoribosyl)-5-[(5-phosphoribosylamino)methylideneamino]imidazole-4-carboxamide in the cytosol. Phosphoribosyl-AMP cyclohydrolase (EC 3.5.4.19), encoded by HIS4.
- 1-(5-Phosphoribosyl)-5-[(5-phosphoribosylamino)methylideneamino]imidazole-4-carboxamide → 5-[(5-phospho-1-deoxyribulos-1-ylamino)methylideneamino]-1-(5-phosphoribosyl)imidazole-4-carboxamide in the cytosol. 1-(5-phosphoribosyl)-5-[(5-phosphoribosylamino)methylideneamino)imidazole-4-carboxamide isomerase (EC 5.3.1.16), encoded by HIS6.
- L-Glutamine + 5-[(5-phospho-1-deoxyribulos-1-ylamino)methylideneamino]-1-(5-phosphoribosyl)imidazole-4-carboxamide → L-Glutamate + D-erythro-1-(Imidazol-4-yl)glycerol 3-phosphate + H+ + 5-Amino-1-(5-Phospho-D-ribosyl)imidazole-4-carboxamide in the cytosol. Imidazole-glycerol-3-phosphate synthase (EC 2.4.2.-, 4.1.3.-, 4.3.2.), encoded by HIS7.
- D-erythro-1-(Imidazol-4-yl)glycerol 3-phosphate → H2O + 3-(Imidazol-4-yl)-2-oxopropyl phosphate in the cytosol. Imidazoleglycerol-phosphate dehydratase (EC 4.2.1.19), encoded by HIS3.
- L-Glutamate + 3-(Imidazol-4-yl)-2-oxopropyl phosphate → 2-Oxoglutarate + L-Histidinol phosphate in the cytosol. Histidinol-phosphate transaminase (EC 2.6.1.9), encoded by HIS5.
- H2O + L-Histidinol phosphate → Phosphate + L-Histidinol in the cytosol. Histidinol-phosphatase (EC 3.1.3.15), encoded by HIS2.
- L-Histidinol + H2O + 2 NAD+ → L-Histidine + 3 H+ + 2 NADH in the cytosol. Histidinol dehydrogenase (EC 1.1.1.23), encoded by HIS4.
- L-Histidine + S-Adenosyl-L-methionine → N pai Methyl L histidine + H+ + S-Adenosyl-L-homocysteine in the cytosol. HnRNP arginine N methyltransferase (EC 2.1.1.-), encoded by HMT1.
- L-Histidine + TRNA(His) + ATP → Diphosphate + L-Histidyl-tRNA(His) + AMP in the cytosol. Histidyl-tRNA synthetase (EC 6.1.1.21), encoded by HTS1.
- ATP + TRNA(His) + L-Histidine → AMP + L-Histidyl-tRNA(His) + Diphosphate in the mitochondria. Histidyl tRNA synthetase  mitochondrial (EC 6.1.1.21), encoded by HTS1.
- Allantoin + H2O ⇌ H+ + Allantoate in the cytosol. Allantoinase (EC 3.5.2.5), encoded by DAL1.
- H2O + Allantoate ⇌ (-)-Ureidoglycolate + Urea in the cytosol. Allantoate amidinohydrolase  reversible (EC 3.5.3.4), encoded by DAL2.
- 2 H+ + H2O + (-)-Ureidoglycolate ⇌ CO2 + 2 Ammonium + Glyoxylate in the cytosol. Ureidoglycolate hydrolase (EC 3.5.1.116, 3.5.3.19), encoded by DAL3.

Genes: PRS4, PRS2, PRS1, PRS3, PRS5, DAL2, HIS5, HIS7, HIS4, HTS1, DAL3, HIS6, HMT1, DAL1, HIS1, HIS3, HIS2